AGORA2 Escherichia coli 2534 86: Aminobenzoate degradation
Organism: Escherichia coli 2534 86
6 reactions and 7 genes.

1. 4 hydroxybenzoate carboxy lyase phenol forming
   4-hydroxybenzoate + H+ <=> CO2 + Phenol  (cytosol)
   Genes: EC253486_RS00300
   MetaNetX MNXR7063

2. 4-Nitrophenyl phosphate phosphohydrolase, EC 3.1.3.1, 3.1.3.2, 3.1.3.41
   4-nitrophenyl phosphate(2-) + H2O => H+ + phosphate + 4-Hydroxynitrobenzene, p-Nitrophenol  (cytosol)
   Genes: WP_001180889.1 or WP_001342331.1 or EC253486_RS20675
   MetaNetX MNXR6332

3. ATP:anthranilate N-adenylyltransferase
   anthranilate + ATP <=> N-Adenylylanthranilate + Diphosphate  (cytosol)
   Genes: EC253486_RS21895

4. 4-aminobenzoate,NADPH:oxygen oxidoreductase (1-hydroxylating, decarboxylating)
   4-Aminobenzoate + 2 H+ + NADPH + O2 => 4-Aminophenol + CO2 + H2O + NADP+  (cytosol)
   Genes: EC253486_RS22970

5. 4-aminobenzoate,NADH:oxygen oxidoreductase (1-hydroxylating, decarboxylating)
   4-Aminobenzoate + 2 H+ + NADH + O2 => 4-Aminophenol + CO2 + H2O + NAD+  (cytosol)
   Genes: EC253486_RS22970

6. Acylamide aminohydrolase, EC 3.5.1.4
   Benzamide + H2O => benzoate + Ammonium  (cytosol)
   Genes: EC253486_RS21525
   MetaNetX MNXR93869

Genes: EC253486_RS00300, WP_001180889.1, WP_001342331.1, EC253486_RS20675, EC253486_RS21895, EC253486_RS22970, EC253486_RS21525